Fatty acid biosynthesis in Homo sapiens
Subsystem of model_modified (SysBioChalmers/EnzymeConstrained_humanModels), a genome-scale metabolic model of Homo sapiens. It holds 50 reactions and 13 genes.

1. HMR_0709, EC 3.1.2.2, 3.1.2.22
   H2O + palmitoyl-CoA -> CoA + H+ + palmitate  (peroxisome)
   Genes: ACOT7 or ACOT2 or PPT1 or ACOT1 or PPT2 or EGFL8
   Evidence: PMID 10092594, 6151837

2. HMR_2172, EC 3.1.2.14, 3.1.2.21
   dodecanoyl-[ACP] + H2O -> [ACP] + H+ + lauric acid  (cytosol)
   Genes: FASN

3. HMR_2150, EC 2.3.1.85
   [ACP] + acetyl-CoA -> acetyl-[ACP] + CoA  (cytosol)
   Genes: FASN
   Evidence: PMID 11750882, 4452359, 6137188, 7567999, 7834997, 8962082

4. Acyl-[Acyl-Carrier-Protein]:Malonyl-[Acyl-Carrier-Protein] C-Acyltransferase (Decarboxylating) Fatty Acid Biosynthesis (r0678), EC 2.3.1.85
   acetyl-[ACP] + H+ + malonyl-[ACP] -> [ACP] + acetoacetyl-[ACP] + CO2  (cytosol)
   Genes: FASN
   Evidence: PMID 11750882, 4452359, 6137188, 7567999, 7834997, 8962082

5. HMR_2151, EC 2.3.1.85, 2.3.1.39
   [ACP] + malonyl-CoA -> CoA + malonyl-[ACP]  (cytosol)
   Genes: MCAT or FASN
   Evidence: PMID 11750882, 12882974, 4452359, 6137188, 7567999, 7834997, 8962082

6. Dodecanoyl-[Acyl-Carrier-Protein]:Malonyl-[Acyl-Carrier-Protein] C-Acyltransferase (Decarboxylating) Fatty Acid Biosynthesis (r0713), EC 2.3.1.85
   dodecanoyl-[ACP] + H+ + malonyl-[ACP] -> [ACP] + 3-oxotetradecanoyl-[ACP] + CO2  (cytosol)
   Genes: FASN
   Evidence: PMID 11750882, 4452359, 6137188, 7567999, 7834997, 8962082

7. Butyryl-[Acyl-Carrier Protein]:Malonyl-[Acyl-Carrier-Protein] C-Acyltransferase (Decarboxylating) Fatty Acid Biosynthesis (r0760), EC 2.3.1.85
   butyryl-[ACP] + H+ + malonyl-[ACP] -> [ACP] + 3-oxohexanoyl-[ACP] + CO2  (cytosol)
   Genes: FASN
   Evidence: PMID 11750882, 4452359, 6137188, 7567999, 7834997, 8962082

8. Hexanoyl-[Acyl-Carrier Protein]:Malonyl-[Acyl-Carrier-Protein] C-Acyltransferase (Decarboxylating) Fatty Acid Biosynthesis (r0764), EC 2.3.1.85
   H+ + hexanoyl-[ACP] + malonyl-[ACP] -> [ACP] + 3-oxooctanoyl-[ACP] + CO2  (cytosol)
   Genes: FASN
   Evidence: PMID 11750882, 4452359, 6137188, 7567999, 7834997, 8962082

9. Octanoyl-[Acyl-Carrier Protein]:Malonyl-[Acyl-Carrier-Protein] C-Acyltransferase (Decarboxylating) Fatty Acid Biosynthesis (r0766), EC 2.3.1.85
   H+ + malonyl-[ACP] + octanoyl-[ACP] -> [ACP] + 3-oxodecanoyl-[ACP] + CO2  (cytosol)
   Genes: FASN
   Evidence: PMID 11750882, 4452359, 6137188, 7567999, 7834997, 8962082

10. Decanoyl-[Acyl-Carrier Protein]:Malonyl-[Acyl-Carrier-Protein] C-Acyltransferase (Decarboxylating) Fatty Acid Biosynthesis (r0768), EC 2.3.1.85
   decanoyl-[ACP] + H+ + malonyl-[ACP] -> [ACP] + 3-oxododecanoyl-[ACP] + CO2  (cytosol)
   Genes: FASN
   Evidence: PMID 11750882, 4452359, 6137188, 7567999, 7834997, 8962082

11. Tetradecanoyl-[Acyl-Carrier Protein]:Malonyl-[Acyl-Carrier-Protein] C-Acyltransferase (Decarboxylating) Fatty Acid Biosynthesis (r0772), EC 2.3.1.85
   H+ + malonyl-[ACP] + tetradecanoyl-[ACP] -> [ACP] + 3-oxohexadecanoyl-[ACP] + CO2  (cytosol)
   Genes: FASN
   Evidence: PMID 11750882, 4452359, 6137188, 7567999, 7834997, 8962082

12. 3-Oxoacyl-Acp Synthase, Mitochondrial Polyunsaturated Fatty Acid Biosynthesis (r1313), EC 2.3.1.85
   H+ + hexadecanoyl-[ACP] + malonyl-[ACP] -> [ACP] + CO2 + 3-Oxostearoyl-ACP  (cytosol)
   Genes: OXSM
   Evidence: PMID 11750882, 4452359, 6137188, 7567999, 7834997, 8962082

13. Fatty Acid Synthase Polyunsaturated Fatty Acid Biosynthesis (r1314), EC 2.3.1.85
   H+ + NADPH + 3-Oxostearoyl-ACP -> NADP+ + 3-Hydroxystearoyl-ACP  (cytosol)
   Genes: FASN
   Evidence: PMID 11750882, 4452359, 6137188, 7567999, 7834997, 8962082

14. Fatty Acid Synthase Polyunsaturated Fatty Acid Biosynthesis (r1315), EC 2.3.1.85
   3-Hydroxystearoyl-ACP -> H2O + (2E)-Octadecenoyl-ACP  (cytosol)
   Genes: FASN
   Evidence: PMID 7567999

15. Fatty Acid Synthase Polyunsaturated Fatty Acid Biosynthesis (r1316), EC 2.3.1.85
   H+ + NADPH + (2E)-Octadecenoyl-ACP -> NADP+ + Stearoyl-ACP  (cytosol)
   Genes: FASN
   Evidence: PMID 7567999

16. HMR_2177, EC 3.1.2.14, 2.3.1.85
   H2O + tetradecanoyl-[ACP] -> [ACP] + H+ + myristic acid  (cytosol)
   Genes: FASN

17. HMR_2182, EC 3.1.2.14, 2.3.1.85
   H2O + hexadecanoyl-[ACP] -> [ACP] + H+ + palmitate  (cytosol)
   Genes: FASN
   Evidence: PMID 7567999

18. HMR_2248, EC 3.1.2.14, 2.3.1.85
   H2O + tridecanoyl-[ACP] -> [ACP] + tridecylic acid  (cytosol)
   Genes: FASN

19. HMR_2253, EC 3.1.2.14, 2.3.1.85
   H2O + pentadecanoyl-[ACP] -> [ACP] + pentadecylic acid  (cytosol)
   Genes: FASN

20. HMR_2258, EC 3.1.2.14, 2.3.1.85
   H2O + heptadecanoyl-[ACP] -> [ACP] + margaric acid  (cytosol)
   Genes: FASN

21. Palmitoyl Coenzyme A Desaturase (N-C16:0CoA -> N-C16:1CoA) (DESAT16_2), EC 1.14.19.1
   H+ + NADH + O2 + palmitoyl-CoA -> 2 H2O + NAD+ + palmitoleoyl-CoA  (cytosol)
   Genes: SCD
   Evidence: PMID 14967823

22. RE3241 (RE3241C), EC 2.3.1.16
   H+ + malonyl-CoA + palmitoleoyl-CoA -> CO2 + CoA + 3-Oxo-Cis-9-Octadecenoyl Coenzyme A  (cytosol)
   Genes: ELOVL6
   Evidence: PMID 10970790

23. Stearoyl Coenzyme A Desaturase (N-C18:0CoA -> N-C18:1CoA) (DESAT18_3), EC 1.14.19.1
   H+ + NADH + O2 + stearoyl-CoA -> 2 H2O + NAD+ + oleoyl-CoA  (cytosol)
   Genes: SCD
   Evidence: PMID 14967823

24. Stearoyl Coenzyme A Desaturase (N-C18:0CoA -> N-C18:1CoA) (DESAT18_4), EC 1.14.19.1
   H+ + NADH + O2 + stearoyl-CoA -> 2 H2O + NAD+ + 11-Octadecenoyl Coenzyme A  (cytosol)
   Genes: SCD
   Evidence: PMID 14967823

25. Stearoyl Coenzyme A Desaturase (N-C18:0CoA -> N-C18:1CoA) (DESAT18_5), EC 1.14.19.1
   H+ + NADH + O2 + stearoyl-CoA -> (2E)-octadecenoyl-CoA + 2 H2O + NAD+  (cytosol)
   Genes: SCD
   Evidence: PMID 14967823

26. Fatty Acyl Coenzyme A Desaturase (N-C18:2CoA -> N-C18:3CoA) (DESAT18_9), EC 1.14.99.25
   H+ + linoleoyl-CoA + NADH + O2 -> gamma-linolenoyl-CoA + 2 H2O + NAD+  (cytosol)
   Genes: FADS1

27. Fatty-Acyl Coenzyme A Elongation (N-C18:3CoA) (FAEL183), EC 2.3.1.86
   gamma-linolenoyl-CoA + 5 H+ + malonyl-CoA + 4 NADPH + O2 -> CO2 + CoA + dihomo-gamma-linolenoyl-CoA + 3 H2O + 4 NADP+  (cytosol)
   Genes: ELOVL6
   Evidence: PMID 11138005, 15189125

28. Fatty Acyl Coenzyme A Desaturase (N-C20:3CoA -> N-C20:4CoA) (DESAT20_1), EC 1.14.19.1
   dihomo-gamma-linolenoyl-CoA + H+ + NADH + O2 -> arachidonyl-CoA + 2 H2O + NAD+  (cytosol)
   Genes: FADS1

29. Fatty-Acyl Coenzyme A Elongation (N-C20:4CoA) (FAEL204), EC 2.3.1.86
   arachidonyl-CoA + 5 H+ + malonyl-CoA + 4 NADPH + O2 -> (7Z,10Z,13Z,16Z)-docosatetraenoyl-CoA + CO2 + CoA + 3 H2O + 4 NADP+  (cytosol)
   Genes: ELOVL6
   Evidence: PMID 11138005, 15189125

30. Fatty-Acyl Coenzyme A Elongation (N-C20:4CoA) (FAEL184), EC 2.3.1.86
   (6Z,9Z,12Z,15Z)-octadecatetraenoyl-CoA + 5 H+ + malonyl-CoA + 4 NADPH + O2 -> (8Z,11Z,14Z,17Z)-eicosatetraenoyl-CoA + CO2 + CoA + 3 H2O + 4 NADP+  (cytosol)
   Genes: ELOVL6
   Evidence: PMID 11138005, 15189125

31. Fatty Acyl Coenzyme A Desaturase (N-C20:4CoA -> N-C20:5CoA) (DESAT20_2), EC 1.14.19.1
   (8Z,11Z,14Z,17Z)-eicosatetraenoyl-CoA + H+ + NADH + O2 -> (5Z,8Z,11Z,14Z,17Z)-eicosapentaenoyl-CoA + 2 H2O + NAD+  (cytosol)
   Genes: FADS1

32. Fatty-Acyl Coenzyme A Elongation (N-C20:5CoA) (FAEL205), EC 2.3.1.86
   (5Z,8Z,11Z,14Z,17Z)-eicosapentaenoyl-CoA + 5 H+ + malonyl-CoA + 4 NADPH + O2 -> (7Z,10Z,13Z,16Z,19Z)-docosapentaenoyl-CoA + CO2 + CoA + 3 H2O + 4 NADP+  (cytosol)
   Genes: ELOVL6
   Evidence: PMID 11138005, 15189125

33. Fatty Acyl Coenzyme A Synthase (N-C8:0CoA), Lumped Reaction (FAS80COA_L), EC 2.3.1.86
   acetyl-CoA + 9 H+ + 3 malonyl-CoA + 6 NADPH -> 3 CO2 + 3 CoA + 3 H2O + 6 NADP+ + octanoyl-CoA  (cytosol)
   Genes: FASN
   Evidence: PMID 11756679, 15507492, 2669958

34. (3R)-3-Hydroxytetradecanoyl-[Acyl-Carrier-Protein]:NADP+ Oxidoreductase Fatty Acid Biosynthesis (r0701), EC 2.3.1.85
   HMA + NADP+ -> 3-oxotetradecanoyl-[ACP] + NADPH  (cytosol)
   Genes: FASN
   Evidence: PMID 11750882, 4452359, 6137188, 7567999, 7834997, 8962082

35. RE3241 (RE3241R), EC 2.3.1.16
   H+ + malonyl-CoA + palmitoleoyl-CoA -> CO2 + CoA + 3-Oxo-Cis-9-Octadecenoyl Coenzyme A  (endoplasmic reticulum)
   Genes: ELOVL1 or ELOVL6
   Evidence: PMID 10970790

36. RE3242 (RE3242R), EC 4.2.1.17
   H+ + NADPH + 3-Oxo-Cis-9-Octadecenoyl Coenzyme A <-> NADP+ + 3(S)-Hydroxy-Cis-9-Octadecenoyl Coenzyme A  (endoplasmic reticulum)
   Genes: ELOVL1
   Evidence: PMID 10970790

37. RE3243 (RE3243R), EC 4.2.1.17
   3(S)-Hydroxy-Cis-9-Octadecenoyl Coenzyme A <-> H2O + Trans,Cis-2,9-Octadecadienoyl Coenzyme A  (endoplasmic reticulum)
   Genes: ELOVL1
   Evidence: PMID 10970790, 11567032, 2114179

38. RE3244 (RE3244R)
   H+ + NADPH + Trans,Cis-2,9-Octadecadienoyl Coenzyme A <-> NADP+ + oleoyl-CoA  (endoplasmic reticulum)
   Genes: ELOVL1
   Evidence: PMID 10970790

39. RE3224 (RE3224R)
   H+ + malonyl-CoA + oleoyl-CoA -> CO2 + CoA + 3-oxo-11-cis-eicosenoyl-CoA  (endoplasmic reticulum)
   Genes: ELOVL1 or ELOVL6
   Evidence: PMID 10970790

40. RE3227 (RE3227R)
   H+ + NADPH + 3-oxo-11-cis-eicosenoyl-CoA <-> NADP+ + 3(S)-hydroxy-11-cis-eicosenoyl-CoA  (endoplasmic reticulum)
   Genes: ELOVL1
   Evidence: PMID 10970790

41. RE3228 (RE3228R)
   3(S)-hydroxy-11-cis-eicosenoyl-CoA <-> H2O + trans,cis-2,11-eicosadienoyl-CoA  (endoplasmic reticulum)
   Genes: ELOVL1
   Evidence: PMID 10970790

42. RE3229 (RE3229R)
   H+ + NADPH + trans,cis-2,11-eicosadienoyl-CoA <-> (11Z)-eicosenoyl-CoA + NADP+  (endoplasmic reticulum)
   Genes: ELOVL1
   Evidence: PMID 10970790

43. RE3225 (RE3225R)
   (11Z)-eicosenoyl-CoA + H+ + malonyl-CoA -> CO2 + CoA + 3-oxo-13cis-docosenoyl-CoA  (endoplasmic reticulum)
   Genes: ELOVL1 or ELOVL6
   Evidence: PMID 10970790

44. RE3230 (RE3230R)
   H+ + NADPH + 3-oxo-13cis-docosenoyl-CoA <-> NADP+ + 3(S)-hydroxy-13-cis-docosenoyl-CoA  (endoplasmic reticulum)
   Genes: ELOVL1
   Evidence: PMID 10970790

45. RE3231 (RE3231R)
   3(S)-hydroxy-13-cis-docosenoyl-CoA <-> H2O + trans,cis-2,13-docosadienoyl-CoA  (endoplasmic reticulum)
   Genes: ELOVL1
   Evidence: PMID 10970790

46. RE3232 (RE3232R)
   H+ + NADPH + trans,cis-2,13-docosadienoyl-CoA <-> (13Z)-docosenoyl-CoA + NADP+  (endoplasmic reticulum)
   Genes: ELOVL1
   Evidence: PMID 10970790

47. RE3226 (RE3226R)
   (13Z)-docosenoyl-CoA + H+ + malonyl-CoA -> CO2 + CoA + 3-oxo-cis-15-tetracosaenoyl-CoA  (endoplasmic reticulum)
   Genes: ELOVL1 or ELOVL6
   Evidence: PMID 10970790

48. RE3234 (RE3234R), EC 1.1.1.35
   H+ + NADPH + 3-oxo-cis-15-tetracosaenoyl-CoA <-> NADP+ + 3(S)-hydroxy-cis-15-tetracosaenoyl-CoA  (endoplasmic reticulum)
   Genes: ELOVL1
   Evidence: PMID 10970790

49. RE3235 (RE3235R), EC 1.1.1.35
   3(S)-hydroxy-cis-15-tetracosaenoyl-CoA <-> H2O + trans,cis-2,15-tetracosadienoyl-CoA  (endoplasmic reticulum)
   Genes: ELOVL1
   Evidence: PMID 10970790

50. RE3236 (RE3236R)
   H+ + NADPH + trans,cis-2,15-tetracosadienoyl-CoA <-> (15Z)-tetracosenoyl-CoA + NADP+  (endoplasmic reticulum)
   Genes: ELOVL1
   Evidence: PMID 10970790